One subsystem of Gut microbiome atlas model msp_0710, a genome-scale metabolic model of [Bacteroides] sp. CAG:927 (metagenomic species pangenome msp_0710): 4 reactions.
The model file names no subsystems; reactions are grouped by the subsystem or pathway that their identifiers have in BiGG, VMH, KEGG or MetaCyc, so a group may be only a fragment of its pathway.

- H2O + Inositol 1-phosphate => Phosphate + H+ + L-Inositol in the cytosol. myo-Inositol 1-phosphate phosphahydrolase (EC 3.1.3.25), no gene assigned.
- H2O + Inositol 4-phosphate => Phosphate + H+ + L-Inositol in the cytosol. myo-Inositol 4-phosphate phosphahydrolase (EC 3.1.3.25), no gene assigned.
- H2O + Inositol 1,3,4,5-tetrakisphosphate => Phosphate + H+ + Ins(1,4,5)P3 in the cytosol. D-myo-Inositol 1,3,4,5-tetrakisphosphate 3-phosphohydrolase (EC 3.1.3.62), no gene assigned.
- ATP + 1-Phosphatidyl-myo-inositol => ADP + Phosphatidylinositol 4-phosphate in the cytosol. ATP:1-Phosphatidyl-1D-myo-inositol 4-phosphotransferase (EC 2.7.1.67), no gene assigned.

Subsystem: Inositol phosphate metabolism